Methionine Metabolism in Bacillus subtilis subsp. subtilis str. 168
Subsystem of vh2_transposed_filled_constrained (YahyaFarooqi/AntiGEM), a genome-scale metabolic model of Bacillus subtilis subsp. subtilis str. 168. It holds 7 reactions and 6 genes.
The model file names no subsystems; reactions are grouped by the subsystem or pathway that their identifiers have in BiGG, VMH, KEGG or MetaCyc, so a group may be only a fragment of its pathway.

- S-Adenosyl-L-methionine + Cytosine <-> 5-Methylcytosine + S-Adenosyl-L-homocysteine + H+ in the cytosol. Cytosine 5 methyltransferase (EC 2.1.1.37), encoded by mtbP.
- L-Homoserine + Succinyl-CoA <-> CoA + O-Succinyl-L-homoserine in the cytosol. Homoserine O-succinyltransferase (EC 2.3.1.46), encoded by metAA.
- Hydrogen sulfide + O-Succinyl-L-homoserine -> L-Homocysteine + Succinate in the cytosol. O succinylhomoserine lyase  H2S (EC 2.5.1.48, 2.5.1.-), encoded by metI.
- L-Homocysteine + L-Serine -> L-Cystathionine + H2O in the cytosol. Cystathionine beta synthase (EC 4.2.1.22), encoded by mccA.
- L-Cystathionine + H2O -> 2-Oxobutanoate + L-Cysteine + Ammonium in the cytosol. Cystathionine g lyase (EC 4.4.1.1), encoded by mccB.
- 5-Methyltetrahydrofolate + L-Homocysteine -> H+ + L-Methionine + 5,6,7,8-Tetrahydrofolate in the cytosol. Methionine synthase (EC 2.1.1.13), encoded by metE.
- H2O + O-Succinyl-L-homoserine -> 2-Oxobutanoate + H+ + Ammonium + Succinate in the cytosol. O succinylhomoserine lyase  elimination   reversible (EC 4.2.99.9, 2.5.1.48), encoded by metI.